Keratan sulfate biosynthesis in Mus musculus
Subsystem of Published model iMM1415, a genome-scale metabolic model of Mus musculus. It holds 59 reactions and 21 genes.
The model file names no subsystems; reactions are grouped by the subsystem or pathway that their identifiers have in BiGG, VMH, KEGG or MetaCyc, so a group may be only a fragment of its pathway.

- Core4 g + 2 UDPgalactose -> 2 H+ + Keratan sulfate II biosynthesis, precursor 1 + 2 UDP C9H11N2O12P2 in the Golgi. Beta-N-acetylglucosaminylglycopeptide beta-1,4-galactosyltransferase, Golgi, encoded by B4galt3 or B4galt2 or B4galt2 or B4galt1 or B4galt5.
- CMP-N-acetylneuraminate + Keratan sulfate II biosynthesis, precursor 1 -> CMP C9H12N3O8P + H+ + Keratan sulfate II boisynthesis, precursor 2 in the Golgi. Beta-galactoside alpha-2,3-sialyltransferase, encoded by St3gal4 or St3gal1 or St3gal2 or St3gal1.
- Keratan sulfate II boisynthesis, precursor 2 + UDP-N-acetyl-D-glucosamine -> H+ + Keratan sulfate II biosynthesis, precursor 3 + UDP C9H11N2O12P2 in the Golgi. N-acetyllactosaminide beta-1,3-N-acetylglucosaminyltransferase, Golgi apparatus, encoded by B3gnt4 or B3gnt2 or B4gat1 or 284208 or B3gnt8 or B3gnt7 or B3gnt8 or B3gnt2 or B3gnt3.
- Keratan sulfate II biosynthesis, precursor 3 + UDPgalactose -> H+ + Keratan sulfate II biosynthesis, precursor 4 + UDP C9H11N2O12P2 in the Golgi. Beta-N-acetylglucosaminylglycopeptide beta-1,4-galactosyltransferase, Golgi, encoded by B4galt5 or B4galt2 or B4galt3 or B4galt2 or B4galt1.
- Keratan sulfate II biosynthesis, precursor 4 + UDP-N-acetyl-D-glucosamine -> H+ + Keratan sulfate II biosynthesis, precursor 5 + UDP C9H11N2O12P2 in the Golgi. N-acetyllactosaminide beta-1,3-N-acetylglucosaminyltransferase, Golgi apparatus, encoded by B3gnt2 or B4gat1 or B3gnt2 or B3gnt8 or B3gnt7 or B3gnt8 or 284208 or B3gnt4 or B3gnt3.
- Keratan sulfate II biosynthesis, precursor 5 + 3'-Phosphoadenylyl sulfate -> H+ + Keratan sulfate II biosynthesis, precursor 6 + Adenosine 3',5'-bisphosphate in the Golgi. Galactose/N-acetylglucosamine 6-O-sulfotransferase, Golgi apparatus, encoded by 23563 or Chst2 or 23563 or Chst4 or Chst5.
- Keratan sulfate II biosynthesis, precursor 6 + UDPgalactose -> H+ + Keratan sulfate II biosynthesis, precursor 7 + UDP C9H11N2O12P2 in the Golgi. Beta-N-acetylglucosaminylglycopeptide beta-1,4-galactosyltransferase, Golgi, encoded by B4galt3 or B4galt1 or B4galt2 or B4galt2 or B4galt5.
- Keratan sulfate II biosynthesis, precursor 7 + UDP-N-acetyl-D-glucosamine -> H+ + Keratan sulfate II biosynthesis, precursor 8 + UDP C9H11N2O12P2 in the Golgi. N-acetyllactosaminide beta-1,3-N-acetylglucosaminyltransferase, Golgi apparatus, encoded by B3gnt2 or B4gat1 or B3gnt2 or B3gnt8 or B3gnt7 or B3gnt8 or 284208 or B3gnt4 or B3gnt3.
- Keratan sulfate II biosynthesis, precursor 8 + 3'-Phosphoadenylyl sulfate -> H+ + Keratan sulfate II biosynthesis, precursor 9 + Adenosine 3',5'-bisphosphate in the Golgi. Galactose/N-acetylglucosamine 6-O-sulfotransferase, Golgi apparatus, encoded by 23563 or Chst2 or 23563 or Chst4 or Chst5.
- Keratan sulfate II biosynthesis, precursor 9 + UDPgalactose -> H+ + Keratan sulfate II biosynthesis, precursor 10 + UDP C9H11N2O12P2 in the Golgi. Beta-N-acetylglucosaminylglycopeptide beta-1,4-galactosyltransferase, Golgi, encoded by B4galt3 or B4galt1 or B4galt2 or B4galt2 or B4galt5.
- Keratan sulfate II biosynthesis, precursor 10 + 3'-Phosphoadenylyl sulfate -> H+ + Keratan sulfate II (core 4-linked) + Adenosine 3',5'-bisphosphate in the Golgi. Galactose/N-acetylglucosamine 6-O-sulfotransferase, Golgi apparatus, encoded by Chst1 or Chst3.
- CMP-N-acetylneuraminate + Core2 g -> CMP C9H12N3O8P + H+ + Keratan sulfate II biosynthesis, precursor 1 in the Golgi. Beta-galactoside alpha-2,3-sialyltransferase (core 2), encoded by St3gal4 or St3gal1 or St3gal2 or St3gal1.
- Keratan sulfate II biosynthesis, precursor 1 + UDPgalactose -> H+ + Keratan sulfate II biosynthesis, precursor 2 + UDP C9H11N2O12P2 in the Golgi. Beta-N-acetylglucosaminylglycopeptide beta-1,4-galactosyltransferase, Golgi, encoded by B4galt3 or B4galt1 or B4galt2 or B4galt2 or B4galt5.
- Keratan sulfate II biosynthesis, precursor 2 + UDP-N-acetyl-D-glucosamine -> H+ + Keratan sulfate II biosynthesis, precursor 3 + UDP C9H11N2O12P2 in the Golgi. N-acetyllactosaminide beta-1,3-N-acetylglucosaminyltransferase, Golgi apparatus, encoded by B4gat1 or B3gnt2 or B3gnt7 or B3gnt8 or B3gnt8 or 284208 or B3gnt3 or B3gnt2 or B3gnt4.
- Keratan sulfate II biosynthesis, precursor 3 + UDPgalactose -> H+ + Keratan sulfate II biosynthesis, precursor 4 + UDP C9H11N2O12P2 in the Golgi. Beta-N-acetylglucosaminylglycopeptide beta-1,4-galactosyltransferase, Golgi, encoded by B4galt3 or B4galt1 or B4galt2 or B4galt2 or B4galt5.
- Keratan sulfate II biosynthesis, precursor 4 + UDP-N-acetyl-D-glucosamine -> H+ + Keratan sulfate II biosynthesis, precursor 5 + UDP C9H11N2O12P2 in the Golgi. N-acetyllactosaminide beta-1,3-N-acetylglucosaminyltransferase, Golgi apparatus, encoded by B3gnt4 or B3gnt8 or B4gat1 or 284208 or B3gnt8 or B3gnt7 or B3gnt3 or B3gnt2 or B3gnt2.
- Keratan sulfate II biosynthesis, precursor 5 + 3'-Phosphoadenylyl sulfate -> H+ + Keratan sulfate II biosynthesis, precursor 6 + Adenosine 3',5'-bisphosphate in the Golgi. Galactose/N-acetylglucosamine 6-O-sulfotransferase, Golgi apparatus, encoded by 23563 or Chst2 or 23563 or Chst4 or Chst5.
- Keratan sulfate II biosynthesis, precursor 6 + UDPgalactose -> H+ + Keratan sulfate II biosynthesis, precursor 7 + UDP C9H11N2O12P2 in the Golgi. Beta-N-acetylglucosaminylglycopeptide beta-1,4-galactosyltransferase, Golgi, encoded by B4galt3 or B4galt1 or B4galt2 or B4galt2 or B4galt5.
- Keratan sulfate II biosynthesis, precursor 7 + UDP-N-acetyl-D-glucosamine -> H+ + Keratan sulfate II biosynthesis, precursor 8 + UDP C9H11N2O12P2 in the Golgi. N-acetyllactosaminide beta-1,3-N-acetylglucosaminyltransferase, Golgi apparatus, encoded by B3gnt3 or B4gat1 or B3gnt8 or B3gnt2 or B3gnt4 or B3gnt8 or B3gnt2 or B3gnt7 or 284208.
- Keratan sulfate II biosynthesis, precursor 8 + 3'-Phosphoadenylyl sulfate -> H+ + Keratan sulfate II biosynthesis, precursor 9 + Adenosine 3',5'-bisphosphate in the Golgi. Galactose/N-acetylglucosamine 6-O-sulfotransferase, Golgi apparatus, encoded by 23563 or Chst2 or 23563 or Chst4 or Chst5.
- Keratan sulfate II biosynthesis, precursor 9 + UDPgalactose -> H+ + Keratan sulfate II biosynthesis, precursor 10 + UDP C9H11N2O12P2 in the Golgi. Beta-N-acetylglucosaminylglycopeptide beta-1,4-galactosyltransferase, Golgi, encoded by B4galt5 or B4galt1 or B4galt2 or B4galt2 or B4galt3.
- Keratan sulfate II biosynthesis, precursor 10 + 3'-Phosphoadenylyl sulfate -> H+ + Keratan sulfate II (core 2-linked) + Adenosine 3',5'-bisphosphate in the Golgi. Galactose/N-acetylglucosamine 6-O-sulfotransferase, Golgi apparatus, encoded by Chst1 or Chst3.
- CMP-N-acetylneuraminate + {[galactosyl-(1,4)-N-Acetyl-glucosaminyl-(1,2)-mannosyl-(1,3)-],[N-acetyl-glucosaminyl-(1,2)-mannosyl-(1,6)-]mannosyl-(1,4)-N-acetyl-glucosaminyl-(1,4)-[fucosyl-(1,6)]-N-acetyl-glucosaminyl}asparagine -> CMP C9H12N3O8P + H+ + Keratan sulfate I biosynthesis, precursor 1 in the Golgi. Beta-galactoside alpha-2,3-sialyltransferase (complex N-glycan), encoded by 6487 or 6487 or 6487 or 6487 or 6487 or 6487 or 6487 or 6487 or 6487 or 6487 or 6487.
- Keratan sulfate I biosynthesis, precursor 1 + UDP-N-acetyl-D-glucosamine -> H+ + Keratan sulfate I biosynthesis, precursor 2 + UDP C9H11N2O12P2 in the Golgi. N-acetyllactosaminide beta-1,3-N-acetylglucosaminyltransferase, Golgi apparatus, encoded by B4gat1 or B3gnt2 or B3gnt7 or B3gnt3 or B3gnt8 or 284208 or B3gnt8 or B3gnt2 or B3gnt4.
- Keratan sulfate I biosynthesis, precursor 2 + UDPgalactose -> H+ + Keratan sulfate I biosynthesis, precursor 3 + UDP C9H11N2O12P2 in the Golgi. Beta-N-acetylglucosaminylglycopeptide beta-1,4-galactosyltransferase, Golgi, encoded by B4galt3 or B4galt1 or B4galt2 or B4galt2 or B4galt5.
- Keratan sulfate I biosynthesis, precursor 3 + UDP-N-acetyl-D-glucosamine -> H+ + Keratan sulfate I biosynthesis, precursor 4 + UDP C9H11N2O12P2 in the Golgi. N-acetyllactosaminide beta-1,3-N-acetylglucosaminyltransferase, Golgi apparatus, encoded by B3gnt4 or B3gnt8 or B4gat1 or 284208 or B3gnt8 or B3gnt7 or B3gnt3 or B3gnt2 or B3gnt2.
- Keratan sulfate I biosynthesis, precursor 4 + 3'-Phosphoadenylyl sulfate -> H+ + Keratan sulfate I biosynthesis, precursor 5 + Adenosine 3',5'-bisphosphate in the Golgi. Galactose/N-acetylglucosamine 6-O-sulfotransferase, Golgi apparatus, encoded by 23563 or Chst2 or 23563 or Chst4 or Chst5.
- Keratan sulfate I biosynthesis, precursor 5 + UDPgalactose -> H+ + Keratan sulfate I biosynthesis, precursor 6 + UDP C9H11N2O12P2 in the Golgi. Beta-N-acetylglucosaminylglycopeptide beta-1,4-galactosyltransferase, Golgi, encoded by B4galt2 or B4galt3 or B4galt1 or B4galt5 or B4galt2.
- Keratan sulfate I biosynthesis, precursor 6 + UDP-N-acetyl-D-glucosamine -> H+ + Keratan sulfate I biosynthesis, precursor 7 + UDP C9H11N2O12P2 in the Golgi. N-acetyllactosaminide beta-1,3-N-acetylglucosaminyltransferase, Golgi apparatus, encoded by B3gnt4 or B3gnt8 or B4gat1 or 284208 or B3gnt8 or B3gnt7 or B3gnt3 or B3gnt2 or B3gnt2.
- Keratan sulfate I biosynthesis, precursor 7 + 3'-Phosphoadenylyl sulfate -> H+ + Keratan sulfate I biosynthesis, precursor 8 + Adenosine 3',5'-bisphosphate in the Golgi. Galactose/N-acetylglucosamine 6-O-sulfotransferase, Golgi apparatus, encoded by 23563 or Chst2 or 23563 or Chst4 or Chst5.
- Keratan sulfate I biosynthesis, precursor 8 + UDPgalactose -> H+ + Keratan sulfate I biosynthesis, precursor 9 + UDP C9H11N2O12P2 in the Golgi. Beta-N-acetylglucosaminylglycopeptide beta-1,4-galactosyltransferase, Golgi, encoded by B4galt3 or B4galt1 or B4galt2 or B4galt2 or B4galt5.
- Keratan sulfate I biosynthesis, precursor 9 + UDP-N-acetyl-D-glucosamine -> H+ + Keratan sulfate I biosynthesis, precursor 10 + UDP C9H11N2O12P2 in the Golgi. N-acetyllactosaminide beta-1,3-N-acetylglucosaminyltransferase, Golgi apparatus, encoded by B3gnt4 or B3gnt8 or B4gat1 or 284208 or B3gnt8 or B3gnt7 or B3gnt3 or B3gnt2 or B3gnt2.
- Keratan sulfate I biosynthesis, precursor 10 + 3'-Phosphoadenylyl sulfate -> H+ + Keratan sulfate I biosynthesis, precursor 11 + Adenosine 3',5'-bisphosphate in the Golgi. Galactose/N-acetylglucosamine 6-O-sulfotransferase, Golgi apparatus, encoded by 23563 or Chst2 or 23563 or Chst4 or Chst5.
- Keratan sulfate I biosynthesis, precursor 11 + UDPgalactose -> H+ + Keratan sulfate I biosynthesis, precursor 12 + UDP C9H11N2O12P2 in the Golgi. Beta-N-acetylglucosaminylglycopeptide beta-1,4-galactosyltransferase, Golgi, encoded by B4galt3 or B4galt1 or B4galt2 or B4galt2 or B4galt5.
- Keratan sulfate I biosynthesis, precursor 12 + UDP-N-acetyl-D-glucosamine -> H+ + Keratan sulfate I biosynthesis, precursor 13 + UDP C9H11N2O12P2 in the Golgi. N-acetyllactosaminide beta-1,3-N-acetylglucosaminyltransferase, Golgi apparatus, encoded by B3gnt4 or B3gnt8 or B4gat1 or 284208 or B3gnt8 or B3gnt7 or B3gnt3 or B3gnt2 or B3gnt2.
- Keratan sulfate I biosynthesis, precursor 13 + 3'-Phosphoadenylyl sulfate -> H+ + Keratan sulfate I biosynthesis, precursor 14 + Adenosine 3',5'-bisphosphate in the Golgi. Galactose/N-acetylglucosamine 6-O-sulfotransferase, Golgi apparatus, encoded by 23563 or Chst2 or 23563 or Chst4 or Chst5.
- Keratan sulfate I biosynthesis, precursor 14 + UDPgalactose -> H+ + Keratan sulfate I biosynthesis, precursor 15 + UDP C9H11N2O12P2 in the Golgi. Beta-N-acetylglucosaminylglycopeptide beta-1,4-galactosyltransferase, Golgi, encoded by B4galt5 or B4galt1 or B4galt3 or B4galt2 or B4galt2.
- Keratan sulfate I biosynthesis, precursor 15 + UDP-N-acetyl-D-glucosamine -> H+ + Keratan sulfate I biosynthesis, precursor 16 + UDP C9H11N2O12P2 in the Golgi. N-acetyllactosaminide beta-1,3-N-acetylglucosaminyltransferase, Golgi apparatus, encoded by 284208 or B3gnt4 or B3gnt3 or B3gnt8 or B3gnt2 or B3gnt8 or B3gnt2 or B4gat1 or B3gnt7.
- Keratan sulfate I biosynthesis, precursor 16 + 3'-Phosphoadenylyl sulfate -> H+ + Keratan sulfate I biosynthesis, precursor 17 + Adenosine 3',5'-bisphosphate in the Golgi. Galactose/N-acetylglucosamine 6-O-sulfotransferase, Golgi apparatus, encoded by 23563 or Chst2 or 23563 or Chst4 or Chst5.
- Keratan sulfate I biosynthesis, precursor 17 + UDPgalactose -> H+ + Keratan sulfate I biosynthesis, precursor 18 + UDP C9H11N2O12P2 in the Golgi. Beta-N-acetylglucosaminylglycopeptide beta-1,4-galactosyltransferase, Golgi, encoded by B4galt3 or B4galt2 or B4galt2 or B4galt1 or B4galt5.
- Keratan sulfate I biosynthesis, precursor 18 + UDP-N-acetyl-D-glucosamine -> H+ + Keratan sulfate I biosynthesis, precursor 19 + UDP C9H11N2O12P2 in the Golgi. N-acetyllactosaminide beta-1,3-N-acetylglucosaminyltransferase, Golgi apparatus, encoded by B3gnt4 or B3gnt2 or B4gat1 or 284208 or B3gnt8 or B3gnt7 or B3gnt8 or B3gnt3 or B3gnt2.
- Keratan sulfate I biosynthesis, precursor 19 + 3'-Phosphoadenylyl sulfate -> H+ + Keratan sulfate I biosynthesis, precursor 20 + Adenosine 3',5'-bisphosphate in the Golgi. Galactose/N-acetylglucosamine 6-O-sulfotransferase, Golgi apparatus, encoded by 23563 or Chst2 or 23563 or Chst4 or Chst5.
- Keratan sulfate I biosynthesis, precursor 20 + UDPgalactose -> H+ + Keratan sulfate I biosynthesis, precursor 21 + UDP C9H11N2O12P2 in the Golgi. Beta-N-acetylglucosaminylglycopeptide beta-1,4-galactosyltransferase, Golgi, encoded by B4galt3 or B4galt1 or B4galt2 or B4galt2 or B4galt5.
- Keratan sulfate I biosynthesis, precursor 21 + UDP-N-acetyl-D-glucosamine -> H+ + Keratan sulfate I biosynthesis, precursor 22 + UDP C9H11N2O12P2 in the Golgi. N-acetyllactosaminide beta-1,3-N-acetylglucosaminyltransferase, Golgi apparatus, encoded by B3gnt4 or B3gnt8 or B4gat1 or 284208 or B3gnt8 or B3gnt7 or B3gnt3 or B3gnt2 or B3gnt2.
- Keratan sulfate I biosynthesis, precursor 22 + 3'-Phosphoadenylyl sulfate -> H+ + Keratan sulfate I biosynthesis, precursor 23 + Adenosine 3',5'-bisphosphate in the Golgi. Galactose/N-acetylglucosamine 6-O-sulfotransferase, Golgi apparatus, encoded by 23563 or Chst2 or 23563 or Chst4 or Chst5.
- Keratan sulfate I biosynthesis, precursor 23 + UDPgalactose -> H+ + Keratan sulfate I biosynthesis, precursor 24 + UDP C9H11N2O12P2 in the Golgi. Beta-N-acetylglucosaminylglycopeptide beta-1,4-galactosyltransferase, Golgi, encoded by B4galt3 or B4galt1 or B4galt2 or B4galt2 or B4galt5.
- Keratan sulfate I biosynthesis, precursor 24 + UDP-N-acetyl-D-glucosamine -> H+ + Keratan sulfate I biosynthesis, precursor 25 + UDP C9H11N2O12P2 in the Golgi. N-acetyllactosaminide beta-1,3-N-acetylglucosaminyltransferase, Golgi apparatus, encoded by B3gnt4 or B3gnt8 or B4gat1 or 284208 or B3gnt8 or B3gnt7 or B3gnt3 or B3gnt2 or B3gnt2.
- Keratan sulfate I biosynthesis, precursor 25 + 3'-Phosphoadenylyl sulfate -> H+ + Keratan sulfate I biosynthesis, precursor 26 + Adenosine 3',5'-bisphosphate in the Golgi. Galactose/N-acetylglucosamine 6-O-sulfotransferase, Golgi apparatus, encoded by 23563 or Chst2 or 23563 or Chst4 or Chst5.
- Keratan sulfate I biosynthesis, precursor 26 + UDPgalactose -> H+ + Keratan sulfate I biosynthesis, precursor 27 + UDP C9H11N2O12P2 in the Golgi. Beta-N-acetylglucosaminylglycopeptide beta-1,4-galactosyltransferase, Golgi, encoded by B4galt3 or B4galt2 or B4galt2 or B4galt1 or B4galt5.
- Keratan sulfate I biosynthesis, precursor 27 + UDP-N-acetyl-D-glucosamine -> H+ + Keratan sulfate I biosynthesis, precursor 28 + UDP C9H11N2O12P2 in the Golgi. N-acetyllactosaminide beta-1,3-N-acetylglucosaminyltransferase, Golgi apparatus, encoded by B3gnt4 or B3gnt8 or B4gat1 or 284208 or B3gnt8 or B3gnt7 or B3gnt3 or B3gnt2 or B3gnt2.
- Keratan sulfate I biosynthesis, precursor 28 + 3'-Phosphoadenylyl sulfate -> H+ + Keratan sulfate I biosynthesis, precursor 29 + Adenosine 3',5'-bisphosphate in the Golgi. Galactose/N-acetylglucosamine 6-O-sulfotransferase, Golgi apparatus, encoded by 23563 or Chst2 or Chst4 or Chst5 or 23563.
- Keratan sulfate I biosynthesis, precursor 29 + UDPgalactose -> H+ + Keratan sulfate I biosynthesis, precursor 30 + UDP C9H11N2O12P2 in the Golgi. Beta-N-acetylglucosaminylglycopeptide beta-1,4-galactosyltransferase, Golgi, encoded by B4galt3 or B4galt1 or B4galt2 or B4galt2 or B4galt5.
- Keratan sulfate I biosynthesis, precursor 30 + UDP-N-acetyl-D-glucosamine -> H+ + Keratan sulfate I biosynthesis, precursor 31 + UDP C9H11N2O12P2 in the Golgi. N-acetyllactosaminide beta-1,3-N-acetylglucosaminyltransferase, Golgi apparatus, encoded by B3gnt4 or B3gnt8 or B4gat1 or 284208 or B3gnt8 or B3gnt7 or B3gnt3 or B3gnt2 or B3gnt2.
- Keratan sulfate I biosynthesis, precursor 31 + 3'-Phosphoadenylyl sulfate -> H+ + Keratan sulfate I biosynthesis, precursor 32 + Adenosine 3',5'-bisphosphate in the Golgi. Galactose/N-acetylglucosamine 6-O-sulfotransferase, Golgi apparatus, encoded by Chst5 or Chst4 or 23563 or 23563 or Chst2.
- Keratan sulfate I biosynthesis, precursor 32 + UDPgalactose -> H+ + Keratan sulfate I biosynthesis, precursor 33 + UDP C9H11N2O12P2 in the Golgi. Beta-N-acetylglucosaminylglycopeptide beta-1,4-galactosyltransferase, Golgi, encoded by B4galt3 or B4galt1 or B4galt2 or B4galt2 or B4galt5.
- Keratan sulfate I biosynthesis, precursor 33 + UDP-N-acetyl-D-glucosamine -> H+ + Keratan sulfate I biosynthesis, precursor 34 + UDP C9H11N2O12P2 in the Golgi. N-acetyllactosaminide beta-1,3-N-acetylglucosaminyltransferase, Golgi apparatus, encoded by B3gnt4 or B3gnt8 or B4gat1 or 284208 or B3gnt8 or B3gnt7 or B3gnt3 or B3gnt2 or B3gnt2.
- Keratan sulfate I biosynthesis, precursor 34 + 3'-Phosphoadenylyl sulfate -> H+ + Keratan sulfate I biosynthesis, precursor 35 + Adenosine 3',5'-bisphosphate in the Golgi. Galactose/N-acetylglucosamine 6-O-sulfotransferase, Golgi apparatus, encoded by 23563 or Chst2 or 23563 or Chst4 or Chst5.
- Keratan sulfate I biosynthesis, precursor 35 + UDPgalactose -> H+ + Keratan sulfate I biosynthesis, precursor 36 + UDP C9H11N2O12P2 in the Golgi. Beta-N-acetylglucosaminylglycopeptide beta-1,4-galactosyltransferase, Golgi, encoded by B4galt3 or B4galt2 or B4galt2 or B4galt1 or B4galt5.
- Keratan sulfate I biosynthesis, precursor 36 + 3'-Phosphoadenylyl sulfate -> H+ + Keratan sulfate I + Adenosine 3',5'-bisphosphate in the Golgi. Galactose/N-acetylglucosamine 6-O-sulfotransferase, Golgi apparatus, encoded by Chst1 or Chst3.